Arachidonic acid metabolism - Alteromonas mediterranea 615
KEGG pathway amh00590
Organism: Alteromonas mediterranea 615 (Prokaryotes > Bacteria > other Gammaproteobacteria > Alteromonas)
The steps and any description are KEGG's general ones. This genome's genes are matched to them by orthology.
Class: Metabolism > Lipid metabolism

## Reactions
* Phosphatidylcholine <=> Arachidonate. Phosphatidylcholine + H2O <=> 1-Acyl-sn-glycero-3-phosphocholine + Arachidonate (R01317, EC 3.1.1.4). Catalysed by phospholipase A1/A2: I633_14155; TAG lipase / steryl ester hydrolase / phospholipase A2 / LPA acyltransferase: I633_13265.
* Leukotriene A4 => Leukotriene B4. Leukotriene A4 + H2O <=> Leukotriene B4 (R03057, EC 3.3.2.6). Catalysed by leukotriene-A4 hydrolase: I633_04295.
